One subsystem of 1018 (emmaatlls/git_repository_emma), a genome-scale metabolic model of an organism or community that the file does not name: 7 reactions and 7 genes.
The model file names no subsystems; reactions are grouped by the subsystem or pathway that their identifiers have in BiGG, VMH, KEGG or MetaCyc, so a group may be only a fragment of its pathway.

1. Fatty acid  CoA ligase  hexadecanoate, EC 6.2.1.3
   ATP + CoA + Hexadecanoate (n-C16:0) -> AMP + Palmitoyl-CoA (n-C16:0CoA) + Diphosphate  (cytosol)
   Genes: ALHEKM_01026 or ALHEKM_01109 or ALHEKM_01595 or ALHEKM_02302 or ALHEKM_02584 or ALHEKM_05807 or ALHEKM_06047

2. Fatty acid  CoA ligase  hexadecenoate
   ATP + CoA + Hexadecenoate (n-C16:1) -> AMP + Hexadecenoyl-CoA (n-C16:1CoA) + Diphosphate  (cytosol)
   Genes: ALHEKM_01026 or ALHEKM_01109 or ALHEKM_01595 or ALHEKM_02302 or ALHEKM_02584 or ALHEKM_06047

3. Fatty acid  CoA ligase  octadecanoate, EC 6.2.1.3
   ATP + CoA + Octadecanoate (n-C18:0) -> AMP + Diphosphate + Stearoyl-CoA (n-C18:0CoA)  (cytosol)
   Genes: ALHEKM_01595 or ALHEKM_05807 or ALHEKM_06047

4. Fatty acid  CoA ligase  octadecenoate
   ATP + CoA + Octadecenoate (n-C18:1) -> AMP + Octadecenoyl-CoA (n-C18:1CoA) + Diphosphate  (cytosol)
   Genes: ALHEKM_01026 or ALHEKM_01109 or ALHEKM_01595 or ALHEKM_02302 or ALHEKM_02584 or ALHEKM_05807 or ALHEKM_06047

5. Fatty-acid--CoA ligase
   ATP + CoA + Vaccenic acid -> AMP + Diphosphate + Vaccenyl coenzyme A  (cytosol)
   Genes: ALHEKM_01595 or ALHEKM_05807 or ALHEKM_06047

6. Linoleic acid:CoA ligase (AMP-forming), EC 6.2.1.3
   ATP + CoA + Linoleic acid (all cis C18:2) n-6 -> AMP + Linoleic coenzyme A + Diphosphate  (cytosol)
   Genes: ALHEKM_01026 or ALHEKM_01595 or ALHEKM_05807 or ALHEKM_06047

7. Fatty-acid--CoA ligase (octanoate), EC 6.2.1.3
   ATP + CoA + Octanoate (n-C8:0) -> AMP + Octanoyl-CoA (n-C8:0CoA) + Diphosphate  (cytosol)
   Genes: ALHEKM_01595 or ALHEKM_06047

Genes: ALHEKM_01026, ALHEKM_01109, ALHEKM_01595, ALHEKM_02302, ALHEKM_02584, ALHEKM_05807, ALHEKM_06047

Subsystem: Fatty acid activation